One subsystem of ecoli_k12_genome (kshitijtandon/fisabio-gapseq-workshop), a genome-scale metabolic model of an organism or community that the file does not name: 6 reactions and 1 gene.

1. 2-oxopent-4-enoate hydratase, EC 4.2.1.80
   H2O + Oxopent-4-enoate => 4-Hydroxy-2-oxovalerate  (cytosol)
   Genes: NP_414884.2
   KEGG R02601; MetaNetX MNXR102198

2. 4-Carboxy-4-hydroxy-2-oxoadipate hydro-lyase, EC 4.2.1.80
   4-Carboxy-4-hydroxy-2-oxoadipate <=> H2O + 4-Carboxy-2-oxo-3-hexenedioate  (cytosol)
   Genes: NP_414884.2
   MetaNetX MNXR109111

3. rxn03609, EC 4.2.1.80
   H2O + 2-Oxohex-trans-4-enoate <=> 4-Hydroxy-2-oxohexanoate  (cytosol)
   Genes: NP_414884.2
   KEGG R09960; MetaNetX MNXR102199

4. 4-Hydroxy-2-oxohexanoate hydro-lyase, EC 4.2.1.80
   H2O + 2-Hydroxy-cis-hex-2,4-dienoate => 4-Hydroxy-2-oxohexanoate  (cytosol)
   Genes: NP_414884.2
   KEGG R09960; MetaNetX MNXR102199

5. 4-oxalmesaconate hydratase, EC 4.2.1.80
   H2O + 4-Carboxy-2-hydroxyhexa-2,4-dienedioate <=> 4-oxalcitromalate  (cytosol)
   Genes: NP_414884.2

6. 2-keto-4-pentenoate (vinylpyruvate)hydratase, EC 4.2.1.80
   H2O + 2-keto-4-pentenoate => 4-Hydroxy-2-oxovalerate  (cytosol)
   Genes: NP_414884.2

Subsystem: toluene degradation II (aerobic) (via 4-methylcatechol)